EMBL GEMs Campylobacter coli aerotolerant OR12: Aromatic Compounds Degradation, B Ketoadipate pathway
Organism: Campylobacter coli aerotolerant OR12
5 reactions and 1 gene.
The model file names no subsystems; reactions are grouped by the subsystem or pathway that their identifiers have in BiGG, VMH, KEGG or MetaCyc, so a group may be only a fragment of its pathway.

- 4-Hydroxybenzoate + H+ + NADPH + O2 => H2O + NADP+ + 3,4-Dihydroxybenzoate in the cytosol. 4 hydroxybenzoate NADPHoxygen oxidoreductase  3 hydroxylating (EC 1.14.13.33), no gene assigned.
- O2 + 3,4-Dihydroxybenzoate => 2 H+ + Cis,cis-Butadiene-1,2,4-tricarboxylate in the cytosol. Protocatechuate 3 4 dioxygenase (EC 1.13.11.3), no gene assigned.
- H+ + Cis,cis-Butadiene-1,2,4-tricarboxylate => 4-Carboxymuconolactone in the cytosol. MUCCY kt (EC 5.5.1.2), encoded by purB.
- H+ + 4-Carboxymuconolactone => CO2 + 5-Oxo-4,5-dihydrofuran-2-acetate in the cytosol. 4CMLCL kt (EC 4.1.1.44), no gene assigned.
- H2O + 5-Oxo-4,5-dihydrofuran-2-acetate => H+ + 3-Oxoadipate in the cytosol. 3-oxoadipate enol-lactone hydrolase (EC 3.1.1.24), no gene assigned.